One subsystem of AGORA2 Salmonella enterica subsp enterica serovar Typhimurium str STm6, a genome-scale metabolic model of Salmonella enterica subsp enterica serovar Typhimurium str STm6, version 2.01: 22 reactions and 45 genes.

1. aconitase (half-reaction A, Citrate hydro-lyase), EC 4.2.1.3
   Citrate <=> cis-Aconitate + Water  (cytosol)
   Genes: B575_RS43605 or (B575_RS37110 and (B575_RS37110 or WP_000099475.1))
   MetaNetX MNXR443

2. aconitase (half-reaction B, Isocitrate hydro-lyase), EC 4.2.1.3
   cis-Aconitate + Water <=> Isocitrate  (cytosol)
   Genes: B575_RS43605 or ((WP_000099475.1 or B575_RS37110) and B575_RS37110)
   MetaNetX MNXR30609

3. isocitrate dehydrogenase NAD irreversible
   Isocitrate + Nicotinamide adenine dinucleotide => 2-Oxoglutarate + Carbon dioxide + Nicotinamide adenine dinucleotide - reduced  (cytosol)

4. isocitrate dehydrogenase (NADP), EC 1.1.1.42
   Isocitrate + Nicotinamide adenine dinucleotide phosphate <=> 2-Oxoglutarate + Carbon dioxide + Nicotinamide adenine dinucleotide phosphate - reduced  (cytosol)

5. 2-oxoglutarate dehydrogenase, EC 1.2.4.2
   2-Oxoglutarate + proton + Thiamine diphosphate => 3-Carboxy-1-hydroxypropyl-ThPP + Carbon dioxide  (cytosol)
   Genes: B575_RS50855
   MetaNetX MNXR70375

6. 3-Carboxy-1-hydroxypropyl-ThPP:lipoamide, EC 1.2.4.2
   3-Carboxy-1-hydroxypropyl-ThPP + lipoamide <=> S-Succinyldihydrolipoamide + Thiamine diphosphate  (cytosol)
   Genes: B575_RS50855
   MetaNetX MNXR79613

7. Isocitrate lyase, EC 4.1.3.1
   Isocitrate => glyoxylate + Succinate  (cytosol)
   Genes: B575_RS40855 or WP_000857881.1
   MetaNetX MNXR31733

8. succinate dehydrogenase, EC 1.3.5.2
   Flavin adenine dinucleotide oxidized + Succinate <=> Flavin adenine dinucleotide reduced + Fumarate  (cytosol)
   Genes: B575_RS50835 or B575_RS50840 or (unknown gene and (WP_000775561.1 or B575_RS50845 or B575_RS41625) and (B575_RS50850 or B575_RS41620)) or (WP_000609649.1 or B575_RS41610) or WP_001192954.1 or (WP_000208749.1 or B575_RS41615)
   MetaNetX MNXR82874

9. fumarate reductase, EC 1.3.99.1
   Fumarate + Menaquinol 8 => Menaquinone 8 + Succinate  (cytosol)
   Genes: (B575_RS41625 or B575_RS50845 or WP_000775561.1) or ((B575_RS41610 or WP_000609649.1) and WP_001192954.1 and B575_RS50840 and B575_RS50835 and unknown gene and (B575_RS41615 or WP_000208749.1)) or ((WP_000775561.1 or B575_RS41625 or B575_RS50845) and (B575_RS50850 or B575_RS41620))
   MetaNetX MNXR26704

10. succinate dehydrogenase (irreversible), EC 1.3.5.2
   Ubiquinone-8 + Succinate => Fumarate + Ubiquinol-8  (cytosol)
   Genes: (WP_000775561.1 or B575_RS50845 or B575_RS41625) or (unknown gene and B575_RS50835 and (WP_000208749.1 or B575_RS41615) and (B575_RS41610 or WP_000609649.1) and B575_RS50840 and WP_001192954.1) or ((B575_RS41620 or B575_RS50850) and (WP_000775561.1 or B575_RS41625 or B575_RS50845))
   MetaNetX MNXR69008

11. fumarate reductase, EC 1.3.99.1
   2-Demethylmenaquinol 8 + Fumarate => 2-Demethylmenaquinone 8 + Succinate  (cytosol)
   Genes: (B575_RS50845 or B575_RS41625 or WP_000775561.1) or (B575_RS50835 and unknown gene and (WP_000208749.1 or B575_RS41615) and (B575_RS41610 or WP_000609649.1) and WP_001192954.1 and B575_RS50840) or ((B575_RS41620 or B575_RS50850) and (B575_RS41625 or B575_RS50845 or WP_000775561.1))
   MetaNetX MNXR69006

12. succinyl-CoA synthetase (ADP-forming), EC 6.2.1.5
   ATP + Coenzyme A + Succinate <=> ADP + hydrogenphosphate + Succinyl-CoA  (cytosol)
   Genes: B575_RS50865 and B575_RS50870
   MetaNetX MNXR4958

13. succinyl-CoA:enzyme N6-(dihydrolipoyl)lysine S-succinyltransferase, irreversible
   dihydrolipoamide + Succinyl-CoA => S-Succinyldihydrolipoamide + Coenzyme A  (cytosol)
   Genes: B575_RS50860

14. fumarate reductase, EC 1.3.99.1
   Fumarate + Ubiquinol-8 => Ubiquinone-8 + Succinate  (cytosol)

15. Fumarase, EC 4.2.1.2
   Fumarate + Water <=> L-malate  (cytosol)
   Genes: B575_RS33150 or B575_RS41430 or B575_RS33155 or (WP_000086829.1 or WP_000037194.1 or WP_000066601.1 or WP_001538328.1)
   Rhea 12463; KEGG R01082; MetaNetX MNXR99705

16. Malate Dehydrogenase, EC 1.1.1.299, 1.1.1.37
   L-malate + Nicotinamide adenine dinucleotide <=> proton + Nicotinamide adenine dinucleotide - reduced + Oxaloacetate  (cytosol)
   Genes: (B575_RS47435 or WP_000861586.1 or B575_RS34385) or (B575_RS34385 or WP_000861586.1 or B575_RS47435)
   Rhea 21435; KEGG R00342; MetaNetX MNXR101439

17. ITP oxaloacetate carboxy lyase adding ITP phosphoenolpyruvate forming, irreversible
   ITP(3-) + Oxaloacetate => Carbon dioxide + IDP(3-) + Phosphoenolpyruvate  (cytosol)
   Genes: WP_001541625.1 or B575_RS29265

18. Oxaloacetate synthase, reversible, EC 2.3.3.1, 2.3.3.3, 4.1.3.7
   Citrate + Coenzyme A + proton <=> Acetyl-CoA + Water + Oxaloacetate  (cytosol)
   Genes: B575_RS50830 or (B575_RS43825 or WP_000082819.1)
   MetaNetX MNXR1298

19. phosphoenolpyruvate carboxykinase, EC 4.1.1.49
   ATP + Oxaloacetate => ADP + Carbon dioxide + Phosphoenolpyruvate  (cytosol)
   Genes: B575_RS28170

20. malic enzyme (NAD), EC 1.1.1.38
   L-malate + Nicotinamide adenine dinucleotide => Carbon dioxide + Nicotinamide adenine dinucleotide - reduced + Pyruvate  (cytosol)
   Genes: B575_RS37815 or WP_000450511.1
   MetaNetX MNXR3470

21. Citrate Lyase, EC 4.1.3.6
   Citrate => Acetate + Oxaloacetate  (cytosol)
   Genes: (B575_RS50295 or B575_RS44090) or (B575_RS50290 or B575_RS44085) or (B575_RS50300 or B575_RS44095)
   Rhea 10763; KEGG R00362; MetaNetX MNXR96731

22. succinate dehyrdogenase, EC 1.3.99.1
   Flavin adenine dinucleotide reduced + Ubiquinone-8 <=> Flavin adenine dinucleotide oxidized + Ubiquinol-8  (cytosol)
   Genes: ((WP_000775561.1 or B575_RS41625 or B575_RS50845) and (B575_RS50850 or B575_RS41620)) or B575_RS50835 or B575_RS50840
   MetaNetX MNXR84240

Subsystem: Citric acid cycle